bin33.mdl (vicru93/Community-scale-metabolic-modelling-in-AD): superpathway of chorismate metabolism
Organism: an organism or community that the file does not name
4 reactions and 2 genes.
The model file names no subsystems; reactions are grouped by the subsystem or pathway that their identifiers have in BiGG, VMH, KEGG or MetaCyc, so a group may be only a fragment of its pathway.

reaction | equation | compartment | EC | gene rule | PMID
1,4-dihydroxy-2-naphthoate octaprenyltransferase | 1-4-Dihydroxy-2-naphthoate + Farnesylfarnesylgeraniol → CO2 + PPi + 2-Demethylmenaquinol 8 | cytosol | 2.5.1.74 | bin33.fa_assembly.RAST.CDS.4 and bin33.fa_assembly.RAST.CDS.4_mRNA | -
5-demethylubiquinone-8 methyltransferase | 2-Octaprenyl-3-methyl-5-hydroxy-6-methoxy-1,4-benzoquinol + S-Adenosyl-L-methionine → S-Adenosyl-homocysteine + H+ + Ubiquinol-8 | cytosol | 2.1.1.64 | - | -
GTP 7,8-8,9-dihydrolase | H2O + GTP → Formate + H+ + 7,8-Dihydroneopterin 3'-triphosphate | cytosol | 3.5.4.16 | - | -
2-Octaprenyl-6-methoxy-benzoquinol methylase | S-Adenosyl-L-methionine + 2-Octaprenyl-6-methoxy-1,4-benzoquinol → S-Adenosyl-homocysteine + H+ + 2-Octaprenyl3-methyl-6-methoxy- 1,4-benzoquinol | cytosol | 2.1.1.201 | - | -